Glycine, serine, alanine, and threonine metabolism in Lachnospiraceae bacterium sp 8 1 57FAA
Subsystem of AGORA2 Lachnospiraceae bacterium sp 8 1 57FAA, a genome-scale metabolic model of Lachnospiraceae bacterium sp 8 1 57FAA, version 2.01. It holds 12 reactions and 10 genes.
Reactions are grouped by the subsystem they have in other AGORA2 strains.

reaction | equation | compartment | EC | gene rule | PMID
L-2-amino-3-oxobutanoate decarboxylation (spontaneous) | L-2-amino-3-oxobutanoic acid + H+ → ammonioacetone + CO2 | cytoplasm | 1.1.1.381 | - | -
aminopropanol dehydrogenase | ammonioacetone + H+ + NADH → 1-Aminopropan-2-ol + NAD+ | cytoplasm | 1.1.1.75 | - | -
aspartate kinase, irreversible | L-aspartate + ATP → 4-Phospho-L-aspartate + ADP | cytoplasm | - | 665951.3.190.peg | -
aspartate-semialdehyde dehydrogenase | L-Aspartate 4-semialdehyde + NADP+ + phosphate ⇌ 4-Phospho-L-aspartate + H+ + NADPH | cytoplasm | 1.2.1.11 | 665951.3.2668_2.peg | -
Glycine Hydroxymethyltransferase, Reversible | L-serine + 5,6,7,8-Tetrahydrofolate ⇌ Glycine + H2O + 5,10-Methylenetetrahydrofolate | cytoplasm | 2.1.2.1 | 665951.3.688.peg | -
homoserine dehydrogenase (NADH) | L-homoserine + NAD+ ⇌ L-Aspartate 4-semialdehyde + H+ + NADH | cytoplasm | 1.1.1.3 | 665951.3.1482.peg or 665951.3.2283.peg | -
homoserine dehydrogenase (NADPH) | L-homoserine + NADP+ ⇌ L-Aspartate 4-semialdehyde + H+ + NADPH | cytoplasm | 1.1.1.3 | 665951.3.1482.peg or 665951.3.2283.peg | -
homoserine kinase | ATP + L-homoserine → ADP + H+ + O-phosphonato-L-homoserine(2-) | cytoplasm | 2.7.1.39 | 665951.3.1483_7.peg | -
Threonine Synthase | H2O + O-phosphonato-L-homoserine(2-) → phosphate + L-threonine | cytoplasm | 4.2.3.1 | 665951.3.2672.peg | -
L-Threonine Deaminase | L-threonine → 2-Oxobutanoate + Ammonium | cytoplasm | 4.3.1.19 | 665951.3.297_1.peg | -
3-Phospho-D-glycerateNAD+ 2-oxidoreductase | 3-Phospho-D-glycerate + NAD+ ⇌ 3-phosphonatooxypyruvate(3-) + H+ + NADH | cytoplasm | 1.1.1.95 | 665951.3.313.peg | -
Phosphoserine Transaminase | 3-phosphonatooxypyruvate(3-) + L-glutamate → 2-Oxoglutarate + O-Phospho-L-serine | cytoplasm | 2.6.1.52 | 665951.3.314_2.peg | -